Biotin metabolism in Streptococcus thermophilus (strain ATCC BAA-250 / LMG 18311)
Subsystem of Path2Models BMID000000141855, a genome-scale metabolic model of Streptococcus thermophilus (strain ATCC BAA-250 / LMG 18311). It holds 10 reactions and 5 genes.
The model assigns no subsystems; reactions are grouped by the KEGG pathway of their KEGG reaction, so a group may be only a fragment of its pathway. Arrows are two-way because the pipeline did not curate directions.

- H(+) + AMP + Holo-[carboxylase] <=> biotinyl-5'-AMP + Apo-[carboxylase] in the intracellular. Biotinyl-5'-AMP:apo-[carboxylase] ligase (AMP-forming) (EC 6.3.4.10, 6.3.4.11, 6.3.4.15, 6.3.4.9), encoded by stu1173. KEGG R05145.
- H(+) + ATP + biotin <=> diphosphate(3-) + biotinyl-5'-AMP in the intracellular. biotin:CoA ligase (AMP-forming) (EC 6.2.1.11, 6.3.4.10, 6.3.4.11, 6.3.4.15, 6.3.4.9), encoded by stu1173. KEGG R01074.
- H(+) + NADPH + 3-Ketoglutaryl-[acp] methyl ester <=> NADP(+) + 3-Hydroxyglutaryl-[acp] methyl ester in the intracellular. 3-hydroxyglutaryl-[acp]-methyl-ester:NADP+ oxidoreductase (EC 1.1.1.100), encoded by stu0387. KEGG R10116.
- H2O + Enoylglutaryl-[acp] methyl ester <=> 3-Hydroxyglutaryl-[acp] methyl ester in the intracellular. 3-hydroxyglutaryl-[acp]-methyl-ester hydro-lyase (EC 4.2.1.59), encoded by stu0390. KEGG R10117.
- H(+) + NADPH + 3-Ketopimeloyl-[acp] methyl ester <=> NADP(+) + 3-Hydroxypimeloyl-[acp] methyl ester in the intracellular. 3-hydroxypimeloyl-[acp]-methyl-ester:NADP+ oxidoreductase (EC 1.1.1.100), encoded by stu0387. KEGG R10120.
- H2O + Enoylpimeloyl-[acp] methyl ester <=> 3-Hydroxypimeloyl-[acp] methyl ester in the intracellular. 3-hydroxypimeloyl-[acp]-methyl-ester hydro-lyase (EC 4.2.1.59), encoded by stu0390. KEGG R10121.
- 8-amino-7-oxononanoic acid zwitterion + S-adenosyl-L-methionine <=> 7,8-diaminononanoate cation + S-adenosyl-4-methylthio-2-oxobutanoate in the intracellular. S-Adenosyl-L-methionine:8-amino-7-oxononanoate aminotransferase (EC 2.6.1.62), encoded by MetaCyc_GI6K_513_MONOMER. KEGG R03231.
- 3 H(+) + dethiobiotin(1-) + ADP + phosphate <=> 7,8-diaminononanoate cation + CO(2) + ATP in the intracellular. 7,8-Diaminononanoate:carbon-dioxide cyclo-ligase (EC 6.3.3.3), no gene assigned. KEGG R03182.
- CO(2) + holo-[acyl-carrier protein] + 3-Ketopimeloyl-[acp] methyl ester <=> carboxyacetyl-[acyl-carrier protein] + Glutaryl-[acp] methyl ester in the intracellular. glutaryl-[acp]-methyl-ester:malonyl-[acyl-carrier protein] C-acyltransferase (decarboxylating) (EC 2.3.1.179, 2.3.1.41), encoded by stu0388. KEGG R10119.
- CO(2) + holo-[acyl-carrier protein] + 3-Ketoglutaryl-[acp] methyl ester <=> carboxyacetyl-[acyl-carrier protein] + Malonyl-[acp] methyl ester in the intracellular. malonyl-[acyl-carrier protein]-methyl-ester:malonyl-[acyl-carrier protein] C-acyltransferase (EC 2.3.1.179, 2.3.1.41), encoded by stu0388. KEGG R10115.